Cardiolipin Biosynthesis CL(13:0/i-18:0/i-18:0/i-19:0) (SMP0198503)

Organism: Homo sapiens
Category: Metabolic

Description:
Cardiolipin (CL) is an important component of the inner mitochondrial membrane where it constitutes about 20% of the total lipid composition. It is essential for the optimal function of numerous enzymes that are involved in mitochondrial energy metabolism (Wikipedia). Cardiolipin biosynthesis occurs mainly in the mitochondria, but there also exists an alternative synthesis route for CDP-diacylglycerol that takes place in the endoplasmic reticulum. This second route may supplement this pathway. All membrane-localized enzymes are coloured dark green in the image. First, dihydroxyacetone phosphate (or glycerone phosphate) from glycolysis is used by the cytosolic enzyme glycerol-3-phosphate dehydrogenase [NAD(+)] to synthesize sn-glycerol 3-phosphate. Second, the mitochondrial outer membrane enzyme glycerol-3-phosphate acyltransferase esterifies an acyl-group to the sn-1 position of sn-glycerol 3-phosphate to form 1-acyl-sn-glycerol 3-phosphate (lysophosphatidic acid or LPA). Third, the enzyme 1-acyl-sn-glycerol-3-phosphate acyltransferase converts LPA into phosphatidic acid (PA or 1,2-diacyl-sn-glycerol 3-phosphate) by esterifying an acyl-group to the sn-2 position of the glycerol backbone. PA is then transferred to the inner mitochondrial membrane to continue cardiolipin synthesis. Fourth, magnesium-dependent phosphatidate cytidylyltransferase catalyzes the conversion of PA into CDP-diacylglycerol. Fifth, CDP-diacylglycerol--glycerol-3-phosphate 3-phosphatidyltransferase synthesizes phosphatidylglycerophosphate (PGP). Sixth, phosphatidylglycerophosphatase and protein-tyrosine phosphatase dephosphorylates PGP to form phosphatidylglycerol (PG). Last, cardiolipin synthase catalyzes the synthesis of cardiolipin by transferring a phosphatidyl group from a second CDP-diacylglycerol to PG. It requires a divalent metal cation cofactor.

Reactions among these elements:
1. Dihydroxyacetone phosphate + NADH => Glycerol 3-phosphate + NAD; enzyme: Glycerol-3-phosphate dehydrogenase [NAD(+)], cytoplasmic (GPD1)

Proteins:
Glycerol-3-phosphate dehydrogenase [NAD(+)], cytoplasmic (GPD1, P21695); 1-Acyl-sn-glycerol-3-phosphate acyltransferase epsilon (AGPAT5, Q9NUQ2); Phosphatidate cytidylyltransferase 2 (CDS2, O95674); CDP-diacylglycerol--glycerol-3-phosphate 3-phosphatidyltransferase, mitochondrial (PGS1, Q32NB8); Phosphatidylglycerophosphatase and protein-tyrosine phosphatase 1 (PTPMT1, Q8WUK0); Cardiolipin synthase (CRLS1, Q9UJA2); Glycerol-3-phosphate acyltransferase

Genes in the diagram:
GPAM

Metabolites:
CDP-DG(i-18:0/i-19:0); Coenzyme A; Cytidine monophosphate; Cytidine triphosphate; Dihydroxyacetone phosphate; Glycerol 3-phosphate; Hydrogen Ion; Isooctadecanoyl-CoA; NAD; NADH; PG(16:0/16:0); Phosphate; Pyrophosphate; Tridecanoyl-CoA; Water

References:
PMID 16678169, PMID 21173190, PMID 22409430, PMID 16460752, PMID 24549054, PMID 7772607, PMID 14702039, PMID 17974005